# De Novo Triacylglycerol Biosynthesis TG(14:1(9Z)/24:1(15Z)/20:4(5Z,8Z,11Z,14Z)) (SMP0170565, PW172234)

Organism: Rattus norvegicus
Category: Metabolite Pathway / Metabolic
Propagated by homology from SMP0020929

## Description
A triglyceride (TG, triacylglycerol, TAG, or triacylglyceride) is an ester derived from glycerol and three fatty acids. Triglycerides are the main constituents of body fat in humans and other animals, as well as vegetable fat. They are also present in the blood to enable the bidirectional transference of adipose fat and blood glucose from the liver, and are a major component of human skin oils. (Wikipedia) De novo biosynthesis of triglycerides is also known as the phosphatidic acid pathway, and it is mainly associated with the liver and adipose tissue. All membrane-localized enzymes are coloured dark green in the image. First, dihydroxyacetone phosphate (or glycerone phosphate) from glycolysis is used by the cytosolic enzyme glycerol-3-phosphate dehydrogenase [NAD(+)] to synthesize sn-glycerol 3-phosphate. Second, the mitochondrial outer membrane enzyme glycerol-3-phosphate acyltransferase esterifies an acyl-group to the sn-1 position of sn-glycerol 3-phosphate to form 1-acyl-sn-glycerol 3-phosphate (lysophosphatidic acid or LPA). The next three steps are localized to the endoplasmic reticulum membrane. The enzyme 1-acyl-sn-glycerol-3-phosphate acyltransferase converts LPA into phosphatidic acid (1,2-diacyl-sn-glycerol 3-phosphate) by esterifying an acyl-group to the sn-2 position of the glycerol backbone. Next, magnesium-dependent phosphatidate phosphatase catalyzes the conversion of phosphatidic acid into diacylglycerol. Last, the enzyme diacylglycerol O-acyltransferase synthesizes triacylglycerol from diacylglycerol and a fatty acyl-CoA.

## Reactions among these elements
1. Dihydroxyacetone phosphate + NADH => Glycerol 3-phosphate + NAD; catalysed by Glycerol-3-phosphate dehydrogenase [NAD(+)], cytoplasmic
2. Myristoleoyl-CoA + Glycerol 3-phosphate => Coenzyme A + LysoPA(14:1(9Z)/0:0); catalysed by Glycerol-3-phosphate acyltransferase (Gpat2)
3. LysoPA(14:1(9Z)/0:0) + Nervonoyl-CoA => Coenzyme A + PA(14:1(9Z)/24:1(15Z)); catalysed by 1-Acyl-sn-glycerol-3-phosphate acyltransferase
4. PA(14:1(9Z)/24:1(15Z)) + Water => DG(14:1(9Z)/24:1(15Z)/0:0) + Phosphate; catalysed by Phosphatidate phosphatase
5. DG(14:1(9Z)/24:1(15Z)/0:0) + Arachidonyl-CoA => TG(14:1(9Z)/24:1(15Z)/20:4(5Z,8Z,11Z,14Z)) + Coenzyme A; catalysed by Diacylglycerol O-acyltransferase

## Proteins
Glycerol-3-phosphate dehydrogenase [NAD(+)], cytoplasmic (Gpd1, Q5I0F4)

## Metabolites
Arachidonyl-CoA; Coenzyme A; DG(14:1(9Z)/24:1(15Z)/0:0); Dihydroxyacetone phosphate; Glycerol 3-phosphate; Hydrogen Ion; LysoPA(14:1(9Z)/0:0); Myristoleoyl-CoA; NAD; NADH; Nervonoyl-CoA; PA(14:1(9Z)/24:1(15Z)); Phosphate; TG(14:1(9Z)/24:1(15Z)/20:4(5Z,8Z,11Z,14Z)); Water

## References
PMID 15057822, PMID 22673903